Path2Models BMID000000140614: Glucosinolate biosynthesis
Organism: Lactobacillus brevis (strain ATCC 367 / JCM 1170)
2 reactions.
The model assigns no subsystems; reactions are grouped by the KEGG pathway of their KEGG reaction, so a group may be only a fragment of its pathway. Arrows are two-way because the pipeline did not curate directions.

- 4-methyl-2-oxopentanoate + L-glutamate <=> L-leucine zwitterion + 2-oxoglutarate in the intracellular. L-Leucine:2-oxoglutarate aminotransferase (EC 2.6.1.42, 2.6.1.6, 2.6.1.67), no gene assigned. KEGG R01090.
- 3-methyl-2-oxobutanoate + L-glutamate <=> L-valine zwitterion + 2-oxoglutarate in the intracellular. L-Valine:2-oxoglutarate aminotransferase (EC 2.6.1.42, 2.6.1.6), no gene assigned. KEGG R01214.